A KEGG organism pathway
Organism: Helicobacter pylori Aklavik117 (Prokaryotes > Bacteria > Campylobacterota > Helicobacter)
Projected from a reference pathway through KEGG orthologs, so not all of it need apply to this organism.

## Reaction sequence 1
1) UDP-N-acetyl-alpha-D-glucosamine => UDP-2-acetamido-2,6-dideoxy-beta-L-arabino-hexos-4-ulose. UDP-N-acetyl-alpha-D-glucosamine <=> UDP-2-acetamido-2,6-dideoxy-beta-L-arabino-hexos-4-ulose + H2O (R09697, EC 4.2.1.115). Catalysed by UDP-N-acetylglucosamine 4,6-dehydratase: HPAKL117_04030.
2) UDP-2-acetamido-2,6-dideoxy-beta-L-arabino-hexos-4-ulose => UDP-4-amino-4,6-dideoxy-N-acetyl-beta-L-altrosamine. UDP-4-amino-4,6-dideoxy-N-acetyl-beta-L-altrosamine + 2-Oxoglutarate <=> UDP-2-acetamido-2,6-dideoxy-beta-L-arabino-hexos-4-ulose + L-Glutamate (R09825, EC 2.6.1.92). Catalysed by UDP-4-amino-4,6-dideoxy-L-N-acetyl-beta-L-altrosamine transaminase: HPAKL117_05090.
3) UDP-4-amino-4,6-dideoxy-N-acetyl-beta-L-altrosamine => UDP-2,4-bis(acetamido)-2,4,6-trideoxy-beta-L-altropyranose. UDP-4-amino-4,6-dideoxy-N-acetyl-beta-L-altrosamine + Acetyl-CoA <=> UDP-2,4-bis(acetamido)-2,4,6-trideoxy-beta-L-altropyranose + CoA (R09842, EC 2.3.1.202). Catalysed by UDP-4-amino-4,6-dideoxy-N-acetyl-beta-L-altrosamine N-acetyltransferase: HPAKL117_01620.
4) UDP-2,4-bis(acetamido)-2,4,6-trideoxy-beta-L-altropyranose => 2,4-Bis(acetamido)-2,4,6-trideoxy-beta-L-altropyranose. UDP-2,4-bis(acetamido)-2,4,6-trideoxy-beta-L-altropyranose + H2O <=> 2,4-Bis(acetamido)-2,4,6-trideoxy-beta-L-altropyranose + UDP (R09834, EC 3.6.1.57). Catalysed by UDP-2,4-diacetamido-2,4,6-trideoxy-beta-L-altropyranose hydrolase: HPAKL117_01615.
5) 2,4-Bis(acetamido)-2,4,6-trideoxy-beta-L-altropyranose => Pseudaminic acid. 2,4-Bis(acetamido)-2,4,6-trideoxy-beta-L-altropyranose + Phosphoenolpyruvate + H2O <=> Pseudaminic acid + Orthophosphate (R09841, EC 2.5.1.97). Catalysed by pseudaminic acid synthase: HPAKL117_00890.
6) Pseudaminic acid => CMP-pseudaminic acid. Pseudaminic acid + CTP <=> CMP-pseudaminic acid + Diphosphate (R09843, EC 2.7.7.81). Catalysed by pseudaminic acid cytidylyltransferase: HPAKL117_01610.

## Reaction sequence 2
1) GDP-mannose => GDP-4-dehydro-6-deoxy-D-mannose. GDP-mannose <=> GDP-4-dehydro-6-deoxy-D-mannose + H2O (R00888, EC 4.2.1.47). Catalysed by GDPmannose 4,6-dehydratase: HPAKL117_00195.
2) GDP-4-dehydro-6-deoxy-D-mannose => GDP-L-fucose. GDP-L-fucose + NADP+ <=> GDP-4-dehydro-6-deoxy-D-mannose + NADPH + H+ (R05692, EC 1.1.1.271). Catalysed by GDP-L-fucose synthase: HPAKL117_00200.

## Further reactions
UDP-N-acetyl-2-amino-2-deoxy-D-glucuronate => UDP-2-acetamido-2-deoxy-alpha-D-ribo-hex-3-uluronate. UDP-N-acetyl-2-amino-2-deoxy-D-glucuronate + NAD+ <=> UDP-2-acetamido-2-deoxy-alpha-D-ribo-hex-3-uluronate + NADH + H+ (R10140, EC 1.1.1.335). Catalysed by UDP-N-acetyl-2-amino-2-deoxyglucuronate dehydrogenase: HPAKL117_03210.
D-Mannose 1-phosphate <=> GDP-mannose. GTP + D-Mannose 1-phosphate <=> Diphosphate + GDP-mannose (R00885, EC 2.7.7.13). Catalysed by mannose-1-phosphate guanylyltransferase: HPAKL117_00190.
D-Glucose 1-phosphate <=> UDP-glucose. UTP + D-Glucose 1-phosphate <=> Diphosphate + UDP-glucose (R00289, EC 2.7.7.9). Catalysed by UTP--glucose-1-phosphate uridylyltransferase: HPAKL117_03060.
N-Acetyl-alpha-D-glucosamine 1-phosphate => UDP-N-acetyl-alpha-D-glucosamine. UTP + N-Acetyl-alpha-D-glucosamine 1-phosphate <=> Diphosphate + UDP-N-acetyl-alpha-D-glucosamine (R00416, EC 2.7.7.23). Catalysed by bifunctional UDP-N-acetylglucosamine pyrophosphorylase / glucosamine-1-phosphate N-acetyltransferase: glmU (HPAKL117_03230).

## Other genes on the map
HPAKL117_05115: UDP-glucose 4-epimerase [K01784; EC 5.1.3.2]

The pathway described above: O-Antigen nucleotide sugar biosynthesis - Helicobacter pylori Aklavik117
KEGG pathway hpya00541
Class: Metabolism > Glycan biosynthesis and metabolism

## Modules complete in this genome
CMP-KDO biosynthesis, ribulose-5P => CMP-KDO (M00063)
ADP-LDmanHep biosynthesis, sedoheptulose-7P => ADP-LDmanHep (M00064)
GDP-L-Fuc biosynthesis, GDP-Man => GDP-L-Fuc (M01016)
CMP-Pse5Ac7Ac biosynthesis, UDP-GlcNAc => CMP-Pse5Ac7Ac (M01007)
